Pathway: Phenylalanine, tyrosine and tryptophan biosynthesis - Endosymbiont of Rhynchophorus ferrugineus
KEGG pathway eor00400
Organism: Endosymbiont of Rhynchophorus ferrugineus (Prokaryotes > Bacteria > other Gammaproteobacteria > Nardonella)
The steps and any description are KEGG's general ones. This genome's genes are matched to them by orthology.
Only part of this genome's gene assignments is listed here.
Class: Metabolism > Amino acid metabolism

Shikimate pathway, phosphoenolpyruvate + erythrose-4P => chorismate (module M00022, complete in this genome)
1. Phosphoenolpyruvate + D-Erythrose 4-phosphate => 2-Dehydro-3-deoxy-D-arabino-heptonate 7-phosphate. Phosphoenolpyruvate + D-Erythrose 4-phosphate + H2O <=> 2-Dehydro-3-deoxy-D-arabino-heptonate 7-phosphate + Orthophosphate (R01826, EC 2.5.1.54). Catalysed by 3-deoxy-7-phosphoheptulonate synthase: aroF (NARRFE1_02050).
2. 2-Dehydro-3-deoxy-D-arabino-heptonate 7-phosphate => 3-Dehydroquinate. 2-Dehydro-3-deoxy-D-arabino-heptonate 7-phosphate <=> 3-Dehydroquinate + Orthophosphate (R03083, EC 4.2.3.4). Catalysed by 3-dehydroquinate synthase: aroB (NARRFE1_02090).
3. 3-Dehydroquinate <=> 3-Dehydroshikimate. 3-Dehydroquinate <=> 3-Dehydroshikimate + H2O (R03084, EC 4.2.1.10). Catalysed by 3-dehydroquinate dehydratase II: aroQ (NARRFE1_01290).
4. 3-Dehydroshikimate <=> Shikimate. Shikimate + NADP+ <=> 3-Dehydroshikimate + NADPH + H+ (R02413, EC 1.1.1.25). Catalysed by shikimate dehydrogenase: aroE (NARRFE1_01850).
5. Shikimate => Shikimate 3-phosphate. ATP + Shikimate <=> ADP + Shikimate 3-phosphate (R02412, EC 2.7.1.71). Catalysed by shikimate kinase: aroK (NARRFE1_02080).
6. Shikimate 3-phosphate <=> 5-O-(1-Carboxyvinyl)-3-phosphoshikimate. Phosphoenolpyruvate + Shikimate 3-phosphate <=> Orthophosphate + 5-O-(1-Carboxyvinyl)-3-phosphoshikimate (R03460, EC 2.5.1.19). Catalysed by 3-phosphoshikimate 1-carboxyvinyltransferase: aroA (NARRFE1_00070).
7. 5-O-(1-Carboxyvinyl)-3-phosphoshikimate => Chorismate. 5-O-(1-Carboxyvinyl)-3-phosphoshikimate <=> Chorismate + Orthophosphate (R01714, EC 4.2.3.5). Catalysed by chorismate synthase: aroC (NARRFE1_01020).

Tyrosine biosynthesis, chorismate => HPP => tyrosine (module M00025, partly present)
1. Chorismate <=> Prephenate (R01715, EC 5.4.99.5). Catalysed by chorismate mutase / prephenate dehydrogenase: tyrA (NARRFE1_02060).
2. Prephenate <=> 3-(4-Hydroxyphenyl)pyruvate. Prephenate + NAD+ <=> 3-(4-Hydroxyphenyl)pyruvate + CO2 + NADH + H+ (R01728, EC 1.3.1.12). Catalysed by chorismate mutase / prephenate dehydrogenase: tyrA.
3. 3-(4-Hydroxyphenyl)pyruvate <=> L-Tyrosine. Reaction R00734.

Modules complete in this genome
- Shikimate pathway, phosphoenolpyruvate + erythrose-4P => chorismate (M00022)
